Valine, leucine and isoleucine degradation in Porphyromonas gingivalis
Subsystem of 837.83 (emmamglass/PATHGENN), a genome-scale metabolic model of Porphyromonas gingivalis. It holds 11 reactions and 7 genes.
The model file names no subsystems; reactions are grouped by the subsystem or pathway that their identifiers have in BiGG, VMH, KEGG or MetaCyc, so a group may be only a fragment of its pathway.
Gene identifiers with a prefix, such as fsi:Flexsi_0532, appear to be sequence matches in KEGG and can belong to other species.

1. Propionyl-Coa Carboxylase, EC 6.4.1.3
   Propionyl-CoA + H2CO3 + ATP => D-methylmalonyl-CoA + ADP + Phosphate + H+  (cytosol)
   Genes: fsi:Flexsi_0532

2. Methylmalonyl-Coa Epimerase, EC 5.1.99.1
   L-methylmalonyl-CoA <=> D-methylmalonyl-CoA  (cytosol)
   Genes: pgi:PG_1613

3. Valine Transaminase, EC 2.6.1.42, 2.6.1.6
   L-Valine + 2-Oxoglutarate <=> L-Glutamate + 3-Methyl-2-oxobutanoate  (cytosol)
   Genes: pgi:PG_1290

4. Isoleucine Transaminase, EC 2.6.1.42
   L-Isoleucine + 2-Oxoglutarate <=> L-Glutamate + 3MOP  (cytosol)
   Genes: pgi:PG_1290

5. BRANCHED-CHAINAMINOTRANSFERLEU-RXN, EC 2.6.1.42, 2.6.1.6, 2.6.1.67
   L-Leucine + 2-Oxoglutarate <=> L-Glutamate + 4MOP  (cytosol)
   Genes: pgi:PG_1290

6. 3-methyl-2-oxobutanoate dehydrogenase, 4-Methyl-2-oxopentanoate transforming, EC 1.2.4.4
   4MOP + TPP + H+ <=> 3-Methyl-1-hydroxybutyl-TPP + CO2  (cytosol)
   Genes: sta:STHERM_c19760

7. 3-methyl-2-oxobutanoate dehydrogenase, 3-Methyl-2-oxopentanoate transforming, EC 1.2.4.4
   3MOP + TPP + H+ <=> 2-Methyl-1-hydroxybutyl-TPP + CO2  (cytosol)
   Genes: sta:STHERM_c19760

8. 3-methyl-2-oxobutanoate dehydrogenase, EC 1.2.4.4
   TPP + H+ + 3-Methyl-2-oxobutanoate <=> CO2 + 2-Methyl-1-hydroxypropyl-TPP  (cytosol)
   Genes: sta:STHERM_c19760

9. 3-methyl-2-oxobutanoate dehydrogenase, 2-Methyl-1-hydroxypropyl-ThPP transforming, EC 1.2.4.4
   2-Methyl-1-hydroxypropyl-TPP + Lipoamide <=> TPP + S-(2-Methylpropionyl)-dihydrolipoamide  (cytosol)
   Genes: sta:STHERM_c19760

10. Isovaleryl-Coa Dehydrogenase, EC 1.3.8.4, 1.3.99.10, 1.3.99.3
   Isovaleryl-CoA + FAD <=> Dimethylacryloyl-CoA + FADH2  (cytosol)
   Genes: lbj:LBJ_1648

11. (R)-Methylmalonyl-Coa Coa-Carbonylmutase, EC 5.4.99.2
   L-methylmalonyl-CoA <=> Succinyl-CoA  (cytosol)
   Genes: pgi:PG_1656 or pgi:PG_1657